SRR9220656.asm1 (Gibbons-Lab/2021_microbiome_course_data): Purine metabolism (De novo)
Organism: an organism or community that the file does not name
3 reactions and 4 genes.
The model file names no subsystems; reactions are grouped by the subsystem or pathway that their identifiers have in BiGG, VMH, KEGG or MetaCyc, so a group may be only a fragment of its pathway.

1. Phosphoribosylamine---glycine ligase, EC 6.3.4.13
   ATP + Glycine + 5-Phospho-beta-D-ribosylamine <-> ADP + N1-(5-Phospho-D-ribosyl)glycinamide + H+ + Phosphate  (cytosol)
   Genes: k141_207_2
   KEGG R04144; MetaNetX MNXR103139

2. Phosphoribosylformylglycinamidine cyclo-ligase, EC 6.3.3.1
   ATP + 2-(Formamido)-N1-(5-phospho-D-ribosyl)acetamidine -> ADP + 5-amino-1-(5-phospho-D-ribosyl)imidazole + Phosphate + H+  (cytosol)
   Genes: k141_120_9
   Rhea 23032, 23033; MetaNetX MNXR138720

3. Phosphoribosylaminoimidazole carboxylase  ATP dependent
   5-amino-1-(5-phospho-D-ribosyl)imidazole + ATP + CO2 + H2O -> 5-amino-1-(5-phospho-D-ribosyl)imidazole-4-carboxylate + ADP + 2 H+ + Phosphate  (cytosol)
   Genes: k141_104_11 and k141_104_12
   MetaNetX MNXR95643

Genes: k141_104_11, k141_104_12, k141_207_2, k141_120_9